Folate biosynthesis in Veillonella infantium
Subsystem of 1911679.3 (emmamglass/ProbioticsAndWomensHealth), a genome-scale metabolic model of Veillonella infantium. It holds 12 reactions and 12 genes.
The model file names no subsystems; reactions are grouped by the subsystem or pathway that their identifiers have in BiGG, VMH, KEGG or MetaCyc, so a group may be only a fragment of its pathway.
The model names genes by KEGG entries, such as vaf:D1115_06460. These are probably homologs, not this organism's own genes.

1. Molybdenum Cofactor Biosynthesis Protein 1 (rxn24829_c), EC 4.1.99.18
   H2O + GTP -> 8-amino-2,12,12-trihydroxy-4,4a,5a,6,9,10,11,11a,12,12a-decahydro-[1,3,2]dioxaphosphinino[4',5':5,6]pyrano[3,2-g]pteridine 2-oxide + PPi + H+  (cytosol)
   Genes: vaf:D1115_06460 or pprf:DPRO_2813 or vdn:NCTC11831_00538

2. 7-carboxy-7-carbaguanine:ammonia ligase (ADP-forming) (rxn16824_c), EC 6.3.4.20
   2-amino-4-oxo-4,7-dihydro-3H-pyrrolo[2,3-d]pyrimidine-5-carboxylate + ATP + NH3 -> 7-Cyano-7-deazaguanine + H2O + ADP + Phosphate + H+  (cytosol)
   Genes: vdn:NCTC11831_01679

3. Gtp 8,9-Hydrolase (rxn00302_c), EC 3.5.4.16
   H2O + GTP -> Formamidopyrimidine nucleoside triphosphate + H+  (cytosol)
   Genes: vdn:NCTC11831_01448 or gha:NCTC10459_00851

4. Formamidopyrimidine Nucleoside Triphosphate Amidohydrolase (rxn03419_c), EC 3.5.4.16
   H2O + Formamidopyrimidine nucleoside triphosphate <-> 2,5-Diaminopyrimidine nucleoside triphosphate + Formate + H+  (cytosol)
   Genes: vdn:NCTC11831_01448 or gha:NCTC10459_00851

5. 2,5-Diaminopyrimidine Nucleoside Triphosphate Mutase (rxn03421_c), EC 3.5.4.16
   2,5-Diaminopyrimidine nucleoside triphosphate <-> 2,5-Diamino-6-(5'-triphosphoryl-3',4'-trihydroxy-2'-oxopentyl)- amino-4-oxopyrimidine  (cytosol)
   Genes: vdn:NCTC11831_01448 or gha:NCTC10459_00851

6. 2-Amino-4-Hydroxy-6-(Erythro-1,2,3-Trihydroxypropyl) Dihydropteridine Triphosphate Hydrolase (rxn03174_c), EC 3.5.4.16
   2,5-Diamino-6-(5'-triphosphoryl-3',4'-trihydroxy-2'-oxopentyl)- amino-4-oxopyrimidine -> H2O + 7,8-Dihydroneopterin 3'-triphosphate  (cytosol)
   Genes: vdn:NCTC11831_01448 or gha:NCTC10459_00851

7. 2-Amino-4-Hydroxy-6-(Erythro-1,2,3-Trihydroxypropyl) Dihydropteridine Triphosphate Phosphohydrolase (Alkaline Optimum) (rxn03167_c), EC 3.1.3.1
   7,8-Dihydroneopterin 3'-triphosphate + 3 H2O -> Dihydroneopterin + 3 Phosphate + 2 H+  (cytosol)
   Genes: pmo:Pmob_1448 or llm:llmg_1854

8. Dihydroneopterin Aldolase (rxn30368_c), EC 4.1.2.25
   Dihydroneopterin <-> Glycolaldehyde + 6-hydroxymethyl dihydropterin  (cytosol)
   Genes: vdn:NCTC11831_01446

9. 2-amino-4-hydroxy-6-hydroxymethyldihydropteridine diphosphokinase (rxn30396_c), EC 2.7.6.3
   ATP + 6-hydroxymethyl dihydropterin <-> 2-Amino-4-hydroxy-6-hydroxymethyl-7-8-dihydropteridinediphosphate + AMP + 2 H+  (cytosol)
   Genes: vdn:NCTC11831_01445

10. (2-amino-4-hydroxy-7,8-dihydropteridin-6-yl)methyl-diphosphate:4-aminobenzoate 2-amino-4-hydroxydihydropteridine-6-methenyltransferase (rxn30380_c), EC 2.5.1.15
   ABEE + 2-Amino-4-hydroxy-6-hydroxymethyl-7-8-dihydropteridinediphosphate -> PPi + Dihydropteroate  (cytosol)
   Genes: vdn:NCTC11831_01447

11. 7,8-dihydrofolate synthetase (rxn19488_c), EC 6.3.2.12, 6.3.2.17
   Dihydropteroate + ATP + L-Glutamate -> ADP + Phosphate + H+ + Dihydrofolate  (cytosol)
   Genes: vdn:NCTC11831_00624

12. 2-Amino-4-hydroxy-6-hydroxymethyl-7,8-dihydropteridine:4- (rxn30369_c), EC 2.5.1.15
   ABEE + 6-hydroxymethyl dihydropterin <-> H2O + Dihydropteroate  (cytosol)
   Genes: vdn:NCTC11831_01447